Fatty acid elongation in Acidithiobacillus ferrivorans SS3
Subsystem of KBase model GCF_000214095.2, a genome-scale metabolic model of Acidithiobacillus ferrivorans SS3. It holds 5 reactions and 1 gene.
The model file names no subsystems; reactions are grouped by the subsystem or pathway that their identifiers have in BiGG, VMH, KEGG or MetaCyc, so a group may be only a fragment of its pathway.

1. (S)-Hydroxydecanoyl-CoA hydro-lyase, EC 4.2.1.17, 4.2.1.74
   (S)-Hydroxydecanoyl-CoA <-> H2O + (2E)-Decenoyl-CoA  (cytosol)
   Genes: ACIFE_RS07610
   KEGG R04744

2. (S)-3-Hydroxydodecanoyl-CoA hydro-lyase, EC 4.2.1.17, 4.2.1.74
   (S)-3-Hydroxydodecanoyl-CoA <-> H2O + (2E)-Dodecenoyl-CoA  (cytosol)
   Genes: ACIFE_RS07610
   KEGG R04170

3. (S)-3-Hydroxyhexadecanoyl-CoA hydro-lyase, EC 4.2.1.17, 4.2.1.74
   (S)-3-Hydroxyhexadecanoyl-CoA <-> H2O + (2E)-Hexadecenoyl-CoA  (cytosol)
   Genes: ACIFE_RS07610
   KEGG R04738

4. (S)-Hydroxyoctanoyl-CoA hydro-lyase, EC 4.2.1.17, 4.2.1.74
   (S)-Hydroxyoctanoyl-CoA <-> H2O + (2E)-Octenoyl-CoA  (cytosol)
   Genes: ACIFE_RS07610
   KEGG R04746

5. (S)-3-Hydroxytetradecanoyl-CoA hydro-lyase, EC 4.2.1.17, 4.2.1.74
   (S)-3-Hydroxytetradecanoyl-CoA <-> H2O + (2E)-Tetradecenoyl-CoA  (cytosol)
   Genes: ACIFE_RS07610
   KEGG R04740